One subsystem of Shewanella_sp_A9_bc55_testmultiplegenomes (TheMEMOLab/SalmonMicrobialGenomeAtlas_SMGA), a genome-scale metabolic model of an organism or community that the file does not name: 29 reactions and 17 genes.

- ATP + D-Glycero-D-manno-heptose 7-phosphate → ADP + D-Glycero-D-manno-heptose 1,7-bisphosphate + H+ in the cytosol. D-glycero-D-manno-heptose 7-phosphate kinase, encoded by Shewanella_sp._A9_bc55__testmultiplegenomes.RAST.CDS.1968 or Shewanella_sp._A9_bc55__testmultiplegenomes.RAST.CDS.1968.
- D-Glycero-D-manno-heptose 1,7-bisphosphate + H2O → D-Glycero-D-manno-heptose 1-phosphate + phosphate in the cytosol. D-glycero-D-manno-heptose 1,7-bisphosphate phosphatase, encoded by Shewanella_sp._A9_bc55__testmultiplegenomes.RAST.CDS.899.
- ATP + D-Glycero-D-manno-heptose 1-phosphate + H+ → ADP-D-glycero-D-manno-heptose + Diphosphate in the cytosol. D-glycero-D-manno-hepose 1-phosphate adenyltransferase (EC 2.7.7.70), encoded by Shewanella_sp._A9_bc55__testmultiplegenomes.RAST.CDS.1968 or Shewanella_sp._A9_bc55__testmultiplegenomes.RAST.CDS.1968.
- ADP-D-glycero-D-manno-heptose → ADP-L-glycero-D-manno-heptose in the cytosol. ADP-D-glycero-D-manno-heptose epimerase (EC 5.1.3.20), no gene assigned.
- ADP-L-glycero-D-manno-heptose + KDO(2)-lipid (A) → ADP + H+ + heptosyl-kdo2-lipidA in the cytosol. heptosyltransferase I (LPS core synthesis) (EC 2.4), no gene assigned.
- ADP-L-glycero-D-manno-heptose + heptosyl-kdo2-lipidA → ADP + H+ + heptosyl-heptosyl-kdo2-lipidA in the cytosol. heptosyltransferase II (LPS core synthesis) (EC 2), encoded by Shewanella_sp._A9_bc55__testmultiplegenomes.RAST.CDS.3143.
- ATP + heptosyl-heptosyl-kdo2-lipidA → ADP + H+ + phospho-heptosyl-heptosyl-kdo2-lipidA in the cytosol. LPS heptose kinase I (LPS core synthesis), no gene assigned.
- ADP-L-glycero-D-manno-heptose + phospho-heptosyl-heptosyl-kdo2-lipidA → ADP + H+ + heptosyl-phospho-heptosyl-heptosyl-kdo2-lipidA in the cytosol. heptosyltransferase III (LPS core synthesis), no gene assigned.
- ATP + heptosyl-phospho-heptosyl-heptosyl-kdo2-lipidA → ADP + H+ + phospho-heptosyl-phospho-heptosyl-heptosyl-kdo2-lipidA in the cytosol. LPS heptose kinase II (LPS core synthesis), no gene assigned.
- CMP-3-deoxy-D-manno-octulosonate + phospho-heptosyl-phospho-heptosyl-heptosyl-kdo2-lipidA → CMP + H+ + kdo-phospho-heptosyl-phospho-heptosyl-heptosyl-kdo2-lipidA in the cytosol. 3-deoxy-D-manno-octulosonic acid transferase III (LPS core biosynthesis), no gene assigned.
- dTDP-L-rhamnose + kdo-phospho-heptosyl-phospho-heptosyl-heptosyl-kdo2-lipidA → dTDP + H+ + inner core oligosaccharide lipid A (E coli) in the cytosol. rhamnosyltransferase I (LPS core biosynthesis), no gene assigned.
- inner core oligosaccharide lipid A (E coli) + UDPglucose → glucosyl-inner core oligosaccharide lipid A + H+ + UDP in the cytosol. glucosyltransferase I (LPS core synthesis), no gene assigned.
- glucosyl-inner core oligosaccharide lipid A + UDPglucose → galactosyl-glucosyl-inner core oligosaccharide lipid A + H+ + UDP in the cytosol. galactosyltransferase I (LPS core synthesis), no gene assigned.
- galactosyl-glucosyl-inner core oligosaccharide lipid A + UDPglucose → glucosyl-galactosyl-glucosyl-inner core oligosaccharide lipid A + H+ + UDP in the cytosol. glucosyltransferase II (LPS core synthesis), no gene assigned.
- glucosyl-galactosyl-glucosyl-inner core oligosaccharide lipid A + UDPglucose → glucosyl-glucosyl-galactosyl-glucosyl-inner core oligosaccharide lipid A + H+ + UDP in the cytosol. glucosyltransferase III (LPS core synthesis), no gene assigned.
- ADP-L-glycero-D-manno-heptose + glucosyl-glucosyl-galactosyl-glucosyl-inner core oligosaccharide lipid A → ADP + core oligosaccharide lipid A + H+ in the cytosol. heptosyltransferase IV (LPS core synthesis) (EC 2.4.1.56), no gene assigned.
- D-Arabinose 5-phosphate + H2O + Phosphoenolpyruvate ⇌ 3-Deoxy-D-manno-octulosonate 8-phosphate + phosphate in the cytosol. 3-deoxy-D-manno-octulosonic-acid 8-phosphate synthease, reversible, encoded by Shewanella_sp._A9_bc55__testmultiplegenomes.RAST.CDS.1743.
- H2O + 3-Deoxy-D-manno-octulosonate 8-phosphate → 3-Deoxy-D-manno-2-octulosonate + phosphate in the cytosol. 3-deoxy-manno-octulosonate-8-phosphatase (EC 3.1.3.45), encoded by Shewanella_sp._A9_bc55__testmultiplegenomes.RAST.CDS.3952.
- CTP + 3-Deoxy-D-manno-2-octulosonate → CMP-3-deoxy-D-manno-octulosonate + Diphosphate in the cytosol. 3-deoxy-manno-octulosonate cytidylyltransferase (EC 2.7.7.38), encoded by Shewanella_sp._A9_bc55__testmultiplegenomes.RAST.CDS.505.
- CMP-3-deoxy-D-manno-octulosonate + KDO-lipid IV(A) ⇌ CMP + H+ + KDO(2)-lipid IV(A) in the cytosol. 3-deoxy-D-manno-octulosonic acid transferase, encoded by Shewanella_sp._A9_bc55__testmultiplegenomes.RAST.CDS.3141.
- Dodecanoyl-ACP (n-C12:0ACP) + KDO(2)-lipid IV(A) → acyl carrier protein + KDO(2)-lipid IV(A) with laurate in the cytosol. Endotoxin Synthesis (lauroyl transferase) (EC 2.3.1.241), encoded by Shewanella_sp._A9_bc55__testmultiplegenomes.RAST.CDS.1969.
- KDO(2)-lipid IV(A) with laurate + Myristoyl-ACP (n-C14:0ACP) → acyl carrier protein + KDO(2)-lipid (A) in the cytosol. Endotoxin Synthesis (myristoyl transferase) (EC 2.3.1.243), encoded by Shewanella_sp._A9_bc55__testmultiplegenomes.RAST.CDS.1002.
- CMP-3-deoxy-D-manno-octulosonate + 2,3,23-Tetrakis(beta-hydroxymyristoyl)-D-glucosaminyl-1,6-beta-D-glucosamine 1,4-bisphosphate → CMP + H+ + KDO-lipid IV(A) in the cytosol. 3-deoxy-D-manno-octulosonic acid transferase (EC 2.4.99.12), encoded by Shewanella_sp._A9_bc55__testmultiplegenomes.RAST.CDS.3141.
- dTDP-4-dehydro-6-deoxy-L-mannose(2-) + H+ + NADPH ⇌ dTDP-L-rhamnose + NADP+ in the cytosol. dTDP-4-dehydrorhamnose reductase, reversible, encoded by Shewanella_sp._A9_bc55__testmultiplegenomes.RAST.CDS.4645 or Shewanella_sp._A9_bc55__testmultiplegenomes.RAST.CDS.4609 or Shewanella_sp._A9_bc55__testmultiplegenomes.RAST.CDS.3540.
- H2O + UDP-3-O-(3-hydroxytetradecanoyl)-N-acetylglucosamine → Acetate + UDP-3-O-(3-hydroxytetradecanoyl)-D-glucosamine in the cytosol. UDP-3-O-acetylglucosamine deacetylase (EC 3.5.1.108), encoded by Shewanella_sp._A9_bc55__testmultiplegenomes.RAST.CDS.2651.
- (R)-3-Hydroxytetradecanoyl-[acyl-carrier protein] + UDP-3-O-(3-hydroxytetradecanoyl)-D-glucosamine → acyl carrier protein + H+ + UDP-2,3-bis(3-hydroxytetradecanoyl)glucosamine in the cytosol. UDP-3-O-(3-hydroxymyristoyl)glucosamine acyltransferase (EC 2.3.1.191), encoded by Shewanella_sp._A9_bc55__testmultiplegenomes.RAST.CDS.1489.
- 2,3-Bis(3-hydroxytetradecanoyl)-beta-D-glucosaminyl 1-phosphate + UDP-2,3-bis(3-hydroxytetradecanoyl)glucosamine → H+ + Lipid A Disaccharide + UDP in the cytosol. Lipid A disaccaride synthase (EC 2.4.1.182), encoded by Shewanella_sp._A9_bc55__testmultiplegenomes.RAST.CDS.1486.
- ATP + Lipid A Disaccharide → ADP + H+ + 2,3,23-Tetrakis(beta-hydroxymyristoyl)-D-glucosaminyl-1,6-beta-D-glucosamine 1,4-bisphosphate in the cytosol. Tetraacyldisaccharide 4kinase (EC 2.7.1.130), encoded by Shewanella_sp._A9_bc55__testmultiplegenomes.RAST.CDS.271.
- H2O + UDP-2,3-bis(3-hydroxytetradecanoyl)glucosamine → 2 H+ + 2,3-Bis(3-hydroxytetradecanoyl)-beta-D-glucosaminyl 1-phosphate + UMP in the cytosol. UDP-sugar hydrolase (EC 3.6.1.54), encoded by Shewanella_sp._A9_bc55__testmultiplegenomes.RAST.CDS.1253.

Genes: Shewanella_sp._A9_bc55__testmultiplegenomes.RAST.CDS.3141, Shewanella_sp._A9_bc55__testmultiplegenomes.RAST.CDS.1969, Shewanella_sp._A9_bc55__testmultiplegenomes.RAST.CDS.1002, Shewanella_sp._A9_bc55__testmultiplegenomes.RAST.CDS.1968, Shewanella_sp._A9_bc55__testmultiplegenomes.RAST.CDS.899, Shewanella_sp._A9_bc55__testmultiplegenomes.RAST.CDS.3143, Shewanella_sp._A9_bc55__testmultiplegenomes.RAST.CDS.505, Shewanella_sp._A9_bc55__testmultiplegenomes.RAST.CDS.3952, Shewanella_sp._A9_bc55__testmultiplegenomes.RAST.CDS.1743, Shewanella_sp._A9_bc55__testmultiplegenomes.RAST.CDS.1486, Shewanella_sp._A9_bc55__testmultiplegenomes.RAST.CDS.4645, Shewanella_sp._A9_bc55__testmultiplegenomes.RAST.CDS.4609, Shewanella_sp._A9_bc55__testmultiplegenomes.RAST.CDS.3540, Shewanella_sp._A9_bc55__testmultiplegenomes.RAST.CDS.271, Shewanella_sp._A9_bc55__testmultiplegenomes.RAST.CDS.1489, Shewanella_sp._A9_bc55__testmultiplegenomes.RAST.CDS.2651, Shewanella_sp._A9_bc55__testmultiplegenomes.RAST.CDS.1253

Subsystem: Lipopolysaccharide biosynthesis